Model_PtHT_1 (jdtibochab/sensitivityAnalysis): Triacylglycerol biosynthesis (part 6 of 12)
Organism: Phaeodactylum tricornutum CCAP 1055/1
1121 reactions and 6 genes.

474. Phospholipid: diacylglycerol acyltransferase (18:1(9Z)/16:0/16:1(9Z)) (PLDAGAT_OLE_PALM_HDE_PE_13_c)
   1,2-Diacyl-sn-glycerol (1-(9Z)-octadecenoyl,2-hexadecanoyl, 18:1(9Z)/16:0) + Phosphatidylethanolamine(18:1(9Z)/16:1(9Z)) → 1-Acyl-sn-glycero-3-phosphoethanolamine (n-C18:1) + Triacylglycerol (18:1(9Z)/16:0/16:1(9Z))  (cytosol)
   Genes: PHATRDRAFT_49702

475. Phospholipid: diacylglycerol acyltransferase (18:1(9Z)/16:0/16:1(9Z)) (PLDAGAT_OLE_PALM_HDE_PE_14_c)
   1,2-Diacyl-sn-glycerol (1-(9Z)-octadecenoyl,2-hexadecanoyl, 18:1(9Z)/16:0) + Phosphatidylethanolamine(20:5(5Z,8Z,11Z,14Z,17Z)/16:1(9Z)) → 1-20:5(5Z,8Z,11Z,14Z,17Z)-2-lysophosphatidylethanolamine + Triacylglycerol (18:1(9Z)/16:0/16:1(9Z))  (cytosol)
   Genes: PHATRDRAFT_49702

476. Phospholipid: diacylglycerol acyltransferase (18:1(9Z)/16:0/16:1(9Z)) (PLDAGAT_OLE_PALM_HDE_PE_15_c)
   1,2-Diacyl-sn-glycerol (1-(9Z)-octadecenoyl,2-hexadecanoyl, 18:1(9Z)/16:0) + Phosphatidylethanolamine(22:6(4Z,7Z,10Z,13Z,16Z,19Z)/16:1(9Z)) → 1-22:6(4Z,7Z,10Z,13Z,16Z,19Z)-2-lysophosphatidylethanolamine + Triacylglycerol (18:1(9Z)/16:0/16:1(9Z))  (cytosol)
   Genes: PHATRDRAFT_49702

477. Phospholipid: diacylglycerol acyltransferase (18:1(9Z)/16:0/16:1(9Z)) (PLDAGAT_OLE_PALM_HDE_PE_16_c)
   1,2-Diacyl-sn-glycerol (1-(9Z)-octadecenoyl,2-hexadecanoyl, 18:1(9Z)/16:0) + Phosphatidylethanolamine(18:2(9Z,12Z)/16:1(9Z)) → 1-18:2(9Z,12Z)-2-lysophosphatidylethanolamine + Triacylglycerol (18:1(9Z)/16:0/16:1(9Z))  (cytosol)
   Genes: PHATRDRAFT_49702

478. Phospholipid: diacylglycerol acyltransferase (16:1(9Z)/20:4(5Z,8Z,11Z,14Z)/16:0) (PLDAGAT_HDE_ARA_PALM_PC_1_c)
   Phosphatidylcholine(14:0/16:0) + 1,2-Diacyl-sn-glycerol(16:1(9Z)/20:4(5Z,8Z,11Z,14Z)) → 1-14:0-2-lysophosphatidylcholine + Triacylglycerol (16:1(9Z)/20:4(5Z,8Z,11Z,14Z)/16:0)  (cytosol)
   Genes: PHATRDRAFT_49702

479. Phospholipid: diacylglycerol acyltransferase (16:1(9Z)/20:4(5Z,8Z,11Z,14Z)/16:0) (PLDAGAT_HDE_ARA_PALM_PC_2_c)
   Phosphatidylcholine(16:0/16:0) + 1,2-Diacyl-sn-glycerol(16:1(9Z)/20:4(5Z,8Z,11Z,14Z)) → 1-16:0-2-lysophosphatidylcholine + Triacylglycerol (16:1(9Z)/20:4(5Z,8Z,11Z,14Z)/16:0)  (cytosol)
   Genes: PHATRDRAFT_49702

480. Phospholipid: diacylglycerol acyltransferase (16:1(9Z)/20:4(5Z,8Z,11Z,14Z)/16:0) (PLDAGAT_HDE_ARA_PALM_PC_3_c)
   Phosphatidylcholine(16:1(9Z)/16:0) + 1,2-Diacyl-sn-glycerol(16:1(9Z)/20:4(5Z,8Z,11Z,14Z)) → 1-16:1(9Z)-2-lysophosphatidylcholine + Triacylglycerol (16:1(9Z)/20:4(5Z,8Z,11Z,14Z)/16:0)  (cytosol)
   Genes: PHATRDRAFT_49702

481. Phospholipid: diacylglycerol acyltransferase (16:1(9Z)/20:4(5Z,8Z,11Z,14Z)/16:0) (PLDAGAT_HDE_ARA_PALM_PC_4_c)
   Phosphatidylcholine(18:0/16:0) + 1,2-Diacyl-sn-glycerol(16:1(9Z)/20:4(5Z,8Z,11Z,14Z)) → 1-18:0-2-lysophosphatidylcholine + Triacylglycerol (16:1(9Z)/20:4(5Z,8Z,11Z,14Z)/16:0)  (cytosol)
   Genes: PHATRDRAFT_49702

482. Phospholipid: diacylglycerol acyltransferase (16:1(9Z)/20:4(5Z,8Z,11Z,14Z)/16:0) (PLDAGAT_HDE_ARA_PALM_PC_5_c)
   Phosphatidylcholine(18:1(9Z)/16:0) + 1,2-Diacyl-sn-glycerol(16:1(9Z)/20:4(5Z,8Z,11Z,14Z)) → 1-18:1(9Z)-2-lysophosphatidylcholine + Triacylglycerol (16:1(9Z)/20:4(5Z,8Z,11Z,14Z)/16:0)  (cytosol)
   Genes: PHATRDRAFT_49702

483. Phospholipid: diacylglycerol acyltransferase (16:1(9Z)/20:4(5Z,8Z,11Z,14Z)/16:0) (PLDAGAT_HDE_ARA_PALM_PC_6_c)
   Phosphatidylcholine(20:5(5Z,8Z,11Z,14Z,17Z)/16:0) + 1,2-Diacyl-sn-glycerol(16:1(9Z)/20:4(5Z,8Z,11Z,14Z)) → 1-20:5(5Z,8Z,11Z,14Z,17Z)-2-lysophosphatidylcholine + Triacylglycerol (16:1(9Z)/20:4(5Z,8Z,11Z,14Z)/16:0)  (cytosol)
   Genes: PHATRDRAFT_49702

484. Phospholipid: diacylglycerol acyltransferase (16:1(9Z)/20:4(5Z,8Z,11Z,14Z)/16:0) (PLDAGAT_HDE_ARA_PALM_PC_7_c)
   Phosphatidylcholine(22:6(4Z,7Z,10Z,13Z,16Z,19Z)/16:0) + 1,2-Diacyl-sn-glycerol(16:1(9Z)/20:4(5Z,8Z,11Z,14Z)) → 1-22:6(4Z,7Z,10Z,13Z,16Z,19Z)-2-lysophosphatidylcholine + Triacylglycerol (16:1(9Z)/20:4(5Z,8Z,11Z,14Z)/16:0)  (cytosol)
   Genes: PHATRDRAFT_49702

485. Phospholipid: diacylglycerol acyltransferase (16:1(9Z)/20:4(5Z,8Z,11Z,14Z)/16:0) (PLDAGAT_HDE_ARA_PALM_PC_8_c)
   Phosphatidylcholine(18:2(9Z,12Z)/16:0) + 1,2-Diacyl-sn-glycerol(16:1(9Z)/20:4(5Z,8Z,11Z,14Z)) → 1-18:2(9Z,12Z)-2-lysophosphatidylcholine + Triacylglycerol (16:1(9Z)/20:4(5Z,8Z,11Z,14Z)/16:0)  (cytosol)
   Genes: PHATRDRAFT_49702

486. Phospholipid: diacylglycerol acyltransferase (16:1(9Z)/20:4(5Z,8Z,11Z,14Z)/16:0) (PLDAGAT_HDE_ARA_PALM_PE_9_c)
   1,2-Diacyl-sn-glycerol(16:1(9Z)/20:4(5Z,8Z,11Z,14Z)) + Phosphatidylethanolamine(14:0/16:0) → 1-Acyl-sn-glycero-3-phosphoethanolamine (n-C14:0) + Triacylglycerol (16:1(9Z)/20:4(5Z,8Z,11Z,14Z)/16:0)  (cytosol)
   Genes: PHATRDRAFT_49702

487. Phospholipid: diacylglycerol acyltransferase (16:1(9Z)/20:4(5Z,8Z,11Z,14Z)/16:0) (PLDAGAT_HDE_ARA_PALM_PE_10_c)
   1,2-Diacyl-sn-glycerol(16:1(9Z)/20:4(5Z,8Z,11Z,14Z)) + Phosphatidylethanolamine (dihexadecanoyl, n-C16:0) → 1-Acyl-sn-glycero-3-phosphoethanolamine (n-C16:0) + Triacylglycerol (16:1(9Z)/20:4(5Z,8Z,11Z,14Z)/16:0)  (cytosol)
   Genes: PHATRDRAFT_49702

488. Phospholipid: diacylglycerol acyltransferase (16:1(9Z)/20:4(5Z,8Z,11Z,14Z)/16:0) (PLDAGAT_HDE_ARA_PALM_PE_11_c)
   1,2-Diacyl-sn-glycerol(16:1(9Z)/20:4(5Z,8Z,11Z,14Z)) + Phosphatidylethanolamine(16:1(9Z)/16:0) → 1-Acyl-sn-glycero-3-phosphoethanolamine (n-C16:1) + Triacylglycerol (16:1(9Z)/20:4(5Z,8Z,11Z,14Z)/16:0)  (cytosol)
   Genes: PHATRDRAFT_49702

489. Phospholipid: diacylglycerol acyltransferase (16:1(9Z)/20:4(5Z,8Z,11Z,14Z)/16:0) (PLDAGAT_HDE_ARA_PALM_PE_12_c)
   1,2-Diacyl-sn-glycerol(16:1(9Z)/20:4(5Z,8Z,11Z,14Z)) + Phosphatidylethanolamine(18:0/16:0) → 1-Acyl-sn-glycero-3-phosphoethanolamine (n-C18:0) + Triacylglycerol (16:1(9Z)/20:4(5Z,8Z,11Z,14Z)/16:0)  (cytosol)
   Genes: PHATRDRAFT_49702

490. Phospholipid: diacylglycerol acyltransferase (16:1(9Z)/20:4(5Z,8Z,11Z,14Z)/16:0) (PLDAGAT_HDE_ARA_PALM_PE_13_c)
   1,2-Diacyl-sn-glycerol(16:1(9Z)/20:4(5Z,8Z,11Z,14Z)) + Phosphatidylethanolamine(18:1(9Z)/16:0) → 1-Acyl-sn-glycero-3-phosphoethanolamine (n-C18:1) + Triacylglycerol (16:1(9Z)/20:4(5Z,8Z,11Z,14Z)/16:0)  (cytosol)
   Genes: PHATRDRAFT_49702

491. Phospholipid: diacylglycerol acyltransferase (16:1(9Z)/20:4(5Z,8Z,11Z,14Z)/16:0) (PLDAGAT_HDE_ARA_PALM_PE_14_c)
   1,2-Diacyl-sn-glycerol(16:1(9Z)/20:4(5Z,8Z,11Z,14Z)) + Phosphatidylethanolamine(20:5(5Z,8Z,11Z,14Z,17Z)/16:0) → 1-20:5(5Z,8Z,11Z,14Z,17Z)-2-lysophosphatidylethanolamine + Triacylglycerol (16:1(9Z)/20:4(5Z,8Z,11Z,14Z)/16:0)  (cytosol)
   Genes: PHATRDRAFT_49702

492. Phospholipid: diacylglycerol acyltransferase (16:1(9Z)/20:4(5Z,8Z,11Z,14Z)/16:0) (PLDAGAT_HDE_ARA_PALM_PE_15_c)
   1,2-Diacyl-sn-glycerol(16:1(9Z)/20:4(5Z,8Z,11Z,14Z)) + Phosphatidylethanolamine(22:6(4Z,7Z,10Z,13Z,16Z,19Z)/16:0) → 1-22:6(4Z,7Z,10Z,13Z,16Z,19Z)-2-lysophosphatidylethanolamine + Triacylglycerol (16:1(9Z)/20:4(5Z,8Z,11Z,14Z)/16:0)  (cytosol)
   Genes: PHATRDRAFT_49702

493. Phospholipid: diacylglycerol acyltransferase (16:1(9Z)/20:4(5Z,8Z,11Z,14Z)/16:0) (PLDAGAT_HDE_ARA_PALM_PE_16_c)
   1,2-Diacyl-sn-glycerol(16:1(9Z)/20:4(5Z,8Z,11Z,14Z)) + Phosphatidylethanolamine(18:2(9Z,12Z)/16:0) → 1-18:2(9Z,12Z)-2-lysophosphatidylethanolamine + Triacylglycerol (16:1(9Z)/20:4(5Z,8Z,11Z,14Z)/16:0)  (cytosol)
   Genes: PHATRDRAFT_49702

494. Phospholipid: diacylglycerol acyltransferase (16:1(9Z)/14:0/16:0) (PLDAGAT_HDE_MYRS_PALM_PC_1_c)
   1,2-Diacyl-sn-glycerol(16:1(9Z)/14:0) + Phosphatidylcholine(14:0/16:0) → 1-14:0-2-lysophosphatidylcholine + Triacylglycerol (16:1(9Z)/14:0/16:0)  (cytosol)
   Genes: PHATRDRAFT_49702

495. Phospholipid: diacylglycerol acyltransferase (16:1(9Z)/14:0/16:0) (PLDAGAT_HDE_MYRS_PALM_PC_2_c)
   1,2-Diacyl-sn-glycerol(16:1(9Z)/14:0) + Phosphatidylcholine(16:0/16:0) → 1-16:0-2-lysophosphatidylcholine + Triacylglycerol (16:1(9Z)/14:0/16:0)  (cytosol)
   Genes: PHATRDRAFT_49702

496. Phospholipid: diacylglycerol acyltransferase (16:1(9Z)/14:0/16:0) (PLDAGAT_HDE_MYRS_PALM_PC_3_c)
   1,2-Diacyl-sn-glycerol(16:1(9Z)/14:0) + Phosphatidylcholine(16:1(9Z)/16:0) → 1-16:1(9Z)-2-lysophosphatidylcholine + Triacylglycerol (16:1(9Z)/14:0/16:0)  (cytosol)
   Genes: PHATRDRAFT_49702

497. Phospholipid: diacylglycerol acyltransferase (16:1(9Z)/14:0/16:0) (PLDAGAT_HDE_MYRS_PALM_PC_4_c)
   1,2-Diacyl-sn-glycerol(16:1(9Z)/14:0) + Phosphatidylcholine(18:0/16:0) → 1-18:0-2-lysophosphatidylcholine + Triacylglycerol (16:1(9Z)/14:0/16:0)  (cytosol)
   Genes: PHATRDRAFT_49702

498. Phospholipid: diacylglycerol acyltransferase (16:1(9Z)/14:0/16:0) (PLDAGAT_HDE_MYRS_PALM_PC_5_c)
   1,2-Diacyl-sn-glycerol(16:1(9Z)/14:0) + Phosphatidylcholine(18:1(9Z)/16:0) → 1-18:1(9Z)-2-lysophosphatidylcholine + Triacylglycerol (16:1(9Z)/14:0/16:0)  (cytosol)
   Genes: PHATRDRAFT_49702

499. Phospholipid: diacylglycerol acyltransferase (16:1(9Z)/14:0/16:0) (PLDAGAT_HDE_MYRS_PALM_PC_6_c)
   1,2-Diacyl-sn-glycerol(16:1(9Z)/14:0) + Phosphatidylcholine(20:5(5Z,8Z,11Z,14Z,17Z)/16:0) → 1-20:5(5Z,8Z,11Z,14Z,17Z)-2-lysophosphatidylcholine + Triacylglycerol (16:1(9Z)/14:0/16:0)  (cytosol)
   Genes: PHATRDRAFT_49702

500. Phospholipid: diacylglycerol acyltransferase (16:1(9Z)/14:0/16:0) (PLDAGAT_HDE_MYRS_PALM_PC_7_c)
   1,2-Diacyl-sn-glycerol(16:1(9Z)/14:0) + Phosphatidylcholine(22:6(4Z,7Z,10Z,13Z,16Z,19Z)/16:0) → 1-22:6(4Z,7Z,10Z,13Z,16Z,19Z)-2-lysophosphatidylcholine + Triacylglycerol (16:1(9Z)/14:0/16:0)  (cytosol)
   Genes: PHATRDRAFT_49702

501. Phospholipid: diacylglycerol acyltransferase (16:1(9Z)/14:0/16:0) (PLDAGAT_HDE_MYRS_PALM_PC_8_c)
   1,2-Diacyl-sn-glycerol(16:1(9Z)/14:0) + Phosphatidylcholine(18:2(9Z,12Z)/16:0) → 1-18:2(9Z,12Z)-2-lysophosphatidylcholine + Triacylglycerol (16:1(9Z)/14:0/16:0)  (cytosol)
   Genes: PHATRDRAFT_49702

502. Phospholipid: diacylglycerol acyltransferase (16:1(9Z)/14:0/16:0) (PLDAGAT_HDE_MYRS_PALM_PE_9_c)
   1,2-Diacyl-sn-glycerol(16:1(9Z)/14:0) + Phosphatidylethanolamine(14:0/16:0) → 1-Acyl-sn-glycero-3-phosphoethanolamine (n-C14:0) + Triacylglycerol (16:1(9Z)/14:0/16:0)  (cytosol)
   Genes: PHATRDRAFT_49702

503. Phospholipid: diacylglycerol acyltransferase (16:1(9Z)/14:0/16:0) (PLDAGAT_HDE_MYRS_PALM_PE_10_c)
   1,2-Diacyl-sn-glycerol(16:1(9Z)/14:0) + Phosphatidylethanolamine (dihexadecanoyl, n-C16:0) → 1-Acyl-sn-glycero-3-phosphoethanolamine (n-C16:0) + Triacylglycerol (16:1(9Z)/14:0/16:0)  (cytosol)
   Genes: PHATRDRAFT_49702

504. Phospholipid: diacylglycerol acyltransferase (16:1(9Z)/14:0/16:0) (PLDAGAT_HDE_MYRS_PALM_PE_11_c)
   1,2-Diacyl-sn-glycerol(16:1(9Z)/14:0) + Phosphatidylethanolamine(16:1(9Z)/16:0) → 1-Acyl-sn-glycero-3-phosphoethanolamine (n-C16:1) + Triacylglycerol (16:1(9Z)/14:0/16:0)  (cytosol)
   Genes: PHATRDRAFT_49702

505. Phospholipid: diacylglycerol acyltransferase (16:1(9Z)/14:0/16:0) (PLDAGAT_HDE_MYRS_PALM_PE_12_c)
   1,2-Diacyl-sn-glycerol(16:1(9Z)/14:0) + Phosphatidylethanolamine(18:0/16:0) → 1-Acyl-sn-glycero-3-phosphoethanolamine (n-C18:0) + Triacylglycerol (16:1(9Z)/14:0/16:0)  (cytosol)
   Genes: PHATRDRAFT_49702

506. Phospholipid: diacylglycerol acyltransferase (16:1(9Z)/14:0/16:0) (PLDAGAT_HDE_MYRS_PALM_PE_13_c)
   1,2-Diacyl-sn-glycerol(16:1(9Z)/14:0) + Phosphatidylethanolamine(18:1(9Z)/16:0) → 1-Acyl-sn-glycero-3-phosphoethanolamine (n-C18:1) + Triacylglycerol (16:1(9Z)/14:0/16:0)  (cytosol)
   Genes: PHATRDRAFT_49702

507. Phospholipid: diacylglycerol acyltransferase (16:1(9Z)/14:0/16:0) (PLDAGAT_HDE_MYRS_PALM_PE_14_c)
   1,2-Diacyl-sn-glycerol(16:1(9Z)/14:0) + Phosphatidylethanolamine(20:5(5Z,8Z,11Z,14Z,17Z)/16:0) → 1-20:5(5Z,8Z,11Z,14Z,17Z)-2-lysophosphatidylethanolamine + Triacylglycerol (16:1(9Z)/14:0/16:0)  (cytosol)
   Genes: PHATRDRAFT_49702

508. Phospholipid: diacylglycerol acyltransferase (16:1(9Z)/14:0/16:0) (PLDAGAT_HDE_MYRS_PALM_PE_15_c)
   1,2-Diacyl-sn-glycerol(16:1(9Z)/14:0) + Phosphatidylethanolamine(22:6(4Z,7Z,10Z,13Z,16Z,19Z)/16:0) → 1-22:6(4Z,7Z,10Z,13Z,16Z,19Z)-2-lysophosphatidylethanolamine + Triacylglycerol (16:1(9Z)/14:0/16:0)  (cytosol)
   Genes: PHATRDRAFT_49702

509. Phospholipid: diacylglycerol acyltransferase (16:1(9Z)/14:0/16:0) (PLDAGAT_HDE_MYRS_PALM_PE_16_c)
   1,2-Diacyl-sn-glycerol(16:1(9Z)/14:0) + Phosphatidylethanolamine(18:2(9Z,12Z)/16:0) → 1-18:2(9Z,12Z)-2-lysophosphatidylethanolamine + Triacylglycerol (16:1(9Z)/14:0/16:0)  (cytosol)
   Genes: PHATRDRAFT_49702

510. Phospholipid: diacylglycerol acyltransferase (16:0/16:0/16:0) (PLDAGAT_PALM_PALM_PALM_PC_1_c)
   1,2-Diacyl-sn-glycerol (dihexadecanoyl, n-C16:0) + Phosphatidylcholine(14:0/16:0) → 1-14:0-2-lysophosphatidylcholine + Triacylglycerol (16:0/16:0/16:0)  (cytosol)
   Genes: PHATRDRAFT_49702

511. Phospholipid: diacylglycerol acyltransferase (16:0/16:0/16:0) (PLDAGAT_PALM_PALM_PALM_PC_2_c)
   1,2-Diacyl-sn-glycerol (dihexadecanoyl, n-C16:0) + Phosphatidylcholine(16:0/16:0) → 1-16:0-2-lysophosphatidylcholine + Triacylglycerol (16:0/16:0/16:0)  (cytosol)
   Genes: PHATRDRAFT_49702

512. Phospholipid: diacylglycerol acyltransferase (16:0/16:0/16:0) (PLDAGAT_PALM_PALM_PALM_PC_3_c)
   1,2-Diacyl-sn-glycerol (dihexadecanoyl, n-C16:0) + Phosphatidylcholine(16:1(9Z)/16:0) → 1-16:1(9Z)-2-lysophosphatidylcholine + Triacylglycerol (16:0/16:0/16:0)  (cytosol)
   Genes: PHATRDRAFT_49702

513. Phospholipid: diacylglycerol acyltransferase (16:0/16:0/16:0) (PLDAGAT_PALM_PALM_PALM_PC_4_c)
   1,2-Diacyl-sn-glycerol (dihexadecanoyl, n-C16:0) + Phosphatidylcholine(18:0/16:0) → 1-18:0-2-lysophosphatidylcholine + Triacylglycerol (16:0/16:0/16:0)  (cytosol)
   Genes: PHATRDRAFT_49702

514. Phospholipid: diacylglycerol acyltransferase (16:0/16:0/16:0) (PLDAGAT_PALM_PALM_PALM_PC_5_c)
   1,2-Diacyl-sn-glycerol (dihexadecanoyl, n-C16:0) + Phosphatidylcholine(18:1(9Z)/16:0) → 1-18:1(9Z)-2-lysophosphatidylcholine + Triacylglycerol (16:0/16:0/16:0)  (cytosol)
   Genes: PHATRDRAFT_49702

515. Phospholipid: diacylglycerol acyltransferase (16:0/16:0/16:0) (PLDAGAT_PALM_PALM_PALM_PC_6_c)
   1,2-Diacyl-sn-glycerol (dihexadecanoyl, n-C16:0) + Phosphatidylcholine(20:5(5Z,8Z,11Z,14Z,17Z)/16:0) → 1-20:5(5Z,8Z,11Z,14Z,17Z)-2-lysophosphatidylcholine + Triacylglycerol (16:0/16:0/16:0)  (cytosol)
   Genes: PHATRDRAFT_49702

516. Phospholipid: diacylglycerol acyltransferase (16:0/16:0/16:0) (PLDAGAT_PALM_PALM_PALM_PC_7_c)
   1,2-Diacyl-sn-glycerol (dihexadecanoyl, n-C16:0) + Phosphatidylcholine(22:6(4Z,7Z,10Z,13Z,16Z,19Z)/16:0) → 1-22:6(4Z,7Z,10Z,13Z,16Z,19Z)-2-lysophosphatidylcholine + Triacylglycerol (16:0/16:0/16:0)  (cytosol)
   Genes: PHATRDRAFT_49702

517. Phospholipid: diacylglycerol acyltransferase (16:0/16:0/16:0) (PLDAGAT_PALM_PALM_PALM_PC_8_c)
   1,2-Diacyl-sn-glycerol (dihexadecanoyl, n-C16:0) + Phosphatidylcholine(18:2(9Z,12Z)/16:0) → 1-18:2(9Z,12Z)-2-lysophosphatidylcholine + Triacylglycerol (16:0/16:0/16:0)  (cytosol)
   Genes: PHATRDRAFT_49702

518. Phospholipid: diacylglycerol acyltransferase (16:0/16:0/16:0) (PLDAGAT_PALM_PALM_PALM_PE_9_c)
   1,2-Diacyl-sn-glycerol (dihexadecanoyl, n-C16:0) + Phosphatidylethanolamine(14:0/16:0) → 1-Acyl-sn-glycero-3-phosphoethanolamine (n-C14:0) + Triacylglycerol (16:0/16:0/16:0)  (cytosol)
   Genes: PHATRDRAFT_49702

519. Phospholipid: diacylglycerol acyltransferase (16:0/16:0/16:0) (PLDAGAT_PALM_PALM_PALM_PE_10_c)
   1,2-Diacyl-sn-glycerol (dihexadecanoyl, n-C16:0) + Phosphatidylethanolamine (dihexadecanoyl, n-C16:0) → 1-Acyl-sn-glycero-3-phosphoethanolamine (n-C16:0) + Triacylglycerol (16:0/16:0/16:0)  (cytosol)
   Genes: PHATRDRAFT_49702

520. Phospholipid: diacylglycerol acyltransferase (16:0/16:0/16:0) (PLDAGAT_PALM_PALM_PALM_PE_11_c)
   1,2-Diacyl-sn-glycerol (dihexadecanoyl, n-C16:0) + Phosphatidylethanolamine(16:1(9Z)/16:0) → 1-Acyl-sn-glycero-3-phosphoethanolamine (n-C16:1) + Triacylglycerol (16:0/16:0/16:0)  (cytosol)
   Genes: PHATRDRAFT_49702

521. Phospholipid: diacylglycerol acyltransferase (16:0/16:0/16:0) (PLDAGAT_PALM_PALM_PALM_PE_12_c)
   1,2-Diacyl-sn-glycerol (dihexadecanoyl, n-C16:0) + Phosphatidylethanolamine(18:0/16:0) → 1-Acyl-sn-glycero-3-phosphoethanolamine (n-C18:0) + Triacylglycerol (16:0/16:0/16:0)  (cytosol)
   Genes: PHATRDRAFT_49702

522. Phospholipid: diacylglycerol acyltransferase (16:0/16:0/16:0) (PLDAGAT_PALM_PALM_PALM_PE_13_c)
   1,2-Diacyl-sn-glycerol (dihexadecanoyl, n-C16:0) + Phosphatidylethanolamine(18:1(9Z)/16:0) → 1-Acyl-sn-glycero-3-phosphoethanolamine (n-C18:1) + Triacylglycerol (16:0/16:0/16:0)  (cytosol)
   Genes: PHATRDRAFT_49702

523. Phospholipid: diacylglycerol acyltransferase (16:0/16:0/16:0) (PLDAGAT_PALM_PALM_PALM_PE_14_c)
   1,2-Diacyl-sn-glycerol (dihexadecanoyl, n-C16:0) + Phosphatidylethanolamine(20:5(5Z,8Z,11Z,14Z,17Z)/16:0) → 1-20:5(5Z,8Z,11Z,14Z,17Z)-2-lysophosphatidylethanolamine + Triacylglycerol (16:0/16:0/16:0)  (cytosol)
   Genes: PHATRDRAFT_49702

524. Phospholipid: diacylglycerol acyltransferase (16:0/16:0/16:0) (PLDAGAT_PALM_PALM_PALM_PE_15_c)
   1,2-Diacyl-sn-glycerol (dihexadecanoyl, n-C16:0) + Phosphatidylethanolamine(22:6(4Z,7Z,10Z,13Z,16Z,19Z)/16:0) → 1-22:6(4Z,7Z,10Z,13Z,16Z,19Z)-2-lysophosphatidylethanolamine + Triacylglycerol (16:0/16:0/16:0)  (cytosol)
   Genes: PHATRDRAFT_49702

525. Phospholipid: diacylglycerol acyltransferase (16:0/16:0/16:0) (PLDAGAT_PALM_PALM_PALM_PE_16_c)
   1,2-Diacyl-sn-glycerol (dihexadecanoyl, n-C16:0) + Phosphatidylethanolamine(18:2(9Z,12Z)/16:0) → 1-18:2(9Z,12Z)-2-lysophosphatidylethanolamine + Triacylglycerol (16:0/16:0/16:0)  (cytosol)
   Genes: PHATRDRAFT_49702

526. Phospholipid: diacylglycerol acyltransferase (16:0/20:5(5Z,8Z,11Z,14Z,17Z)/20:4(5Z,8Z,11Z,14Z)) (PLDAGAT_PALM_EPA_ARA_PC_1_c)
   1,2-Diacyl-sn-glycerol(16:0/20:5(5Z,8Z,11Z,14Z,17Z)) + Phosphatidylcholine(14:0/20:4(5Z,8Z,11Z,14Z)) → 1-14:0-2-lysophosphatidylcholine + Triacylglycerol (16:0/20:5(5Z,8Z,11Z,14Z,17Z)/20:4(5Z,8Z,11Z,14Z))  (cytosol)
   Genes: PHATRDRAFT_49702

527. Phospholipid: diacylglycerol acyltransferase (16:0/20:5(5Z,8Z,11Z,14Z,17Z)/20:4(5Z,8Z,11Z,14Z)) (PLDAGAT_PALM_EPA_ARA_PC_2_c)
   1,2-Diacyl-sn-glycerol(16:0/20:5(5Z,8Z,11Z,14Z,17Z)) + Phosphatidylcholine(16:0/20:4(5Z,8Z,11Z,14Z)) → 1-16:0-2-lysophosphatidylcholine + Triacylglycerol (16:0/20:5(5Z,8Z,11Z,14Z,17Z)/20:4(5Z,8Z,11Z,14Z))  (cytosol)
   Genes: PHATRDRAFT_49702

528. Phospholipid: diacylglycerol acyltransferase (16:0/20:5(5Z,8Z,11Z,14Z,17Z)/20:4(5Z,8Z,11Z,14Z)) (PLDAGAT_PALM_EPA_ARA_PC_3_c)
   1,2-Diacyl-sn-glycerol(16:0/20:5(5Z,8Z,11Z,14Z,17Z)) + Phosphatidylcholine(16:1(9Z)/20:4(5Z,8Z,11Z,14Z)) → 1-16:1(9Z)-2-lysophosphatidylcholine + Triacylglycerol (16:0/20:5(5Z,8Z,11Z,14Z,17Z)/20:4(5Z,8Z,11Z,14Z))  (cytosol)
   Genes: PHATRDRAFT_49702

529. Phospholipid: diacylglycerol acyltransferase (16:0/20:5(5Z,8Z,11Z,14Z,17Z)/20:4(5Z,8Z,11Z,14Z)) (PLDAGAT_PALM_EPA_ARA_PC_4_c)
   1,2-Diacyl-sn-glycerol(16:0/20:5(5Z,8Z,11Z,14Z,17Z)) + Phosphatidylcholine(18:0/20:4(5Z,8Z,11Z,14Z)) → 1-18:0-2-lysophosphatidylcholine + Triacylglycerol (16:0/20:5(5Z,8Z,11Z,14Z,17Z)/20:4(5Z,8Z,11Z,14Z))  (cytosol)
   Genes: PHATRDRAFT_49702

530. Phospholipid: diacylglycerol acyltransferase (16:0/20:5(5Z,8Z,11Z,14Z,17Z)/20:4(5Z,8Z,11Z,14Z)) (PLDAGAT_PALM_EPA_ARA_PC_5_c)
   1,2-Diacyl-sn-glycerol(16:0/20:5(5Z,8Z,11Z,14Z,17Z)) + Phosphatidylcholine(18:2(9Z,12Z)/20:4(5Z,8Z,11Z,14Z)) → 1-18:2(9Z,12Z)-2-lysophosphatidylcholine + Triacylglycerol (16:0/20:5(5Z,8Z,11Z,14Z,17Z)/20:4(5Z,8Z,11Z,14Z))  (cytosol)
   Genes: PHATRDRAFT_49702

531. Phospholipid: diacylglycerol acyltransferase (16:0/20:5(5Z,8Z,11Z,14Z,17Z)/20:4(5Z,8Z,11Z,14Z)) (PLDAGAT_PALM_EPA_ARA_PC_6_c)
   1,2-Diacyl-sn-glycerol(16:0/20:5(5Z,8Z,11Z,14Z,17Z)) + Phosphatidylcholine(18:1(9Z)/20:4(5Z,8Z,11Z,14Z)) → 1-18:1(9Z)-2-lysophosphatidylcholine + Triacylglycerol (16:0/20:5(5Z,8Z,11Z,14Z,17Z)/20:4(5Z,8Z,11Z,14Z))  (cytosol)
   Genes: PHATRDRAFT_49702

532. Phospholipid: diacylglycerol acyltransferase (16:0/20:5(5Z,8Z,11Z,14Z,17Z)/20:4(5Z,8Z,11Z,14Z)) (PLDAGAT_PALM_EPA_ARA_PC_7_c)
   1,2-Diacyl-sn-glycerol(16:0/20:5(5Z,8Z,11Z,14Z,17Z)) + Phosphatidylcholine(20:5(5Z,8Z,11Z,14Z,17Z)/20:4(5Z,8Z,11Z,14Z)) → 1-20:5(5Z,8Z,11Z,14Z,17Z)-2-lysophosphatidylcholine + Triacylglycerol (16:0/20:5(5Z,8Z,11Z,14Z,17Z)/20:4(5Z,8Z,11Z,14Z))  (cytosol)
   Genes: PHATRDRAFT_49702

533. Phospholipid: diacylglycerol acyltransferase (16:0/20:5(5Z,8Z,11Z,14Z,17Z)/20:4(5Z,8Z,11Z,14Z)) (PLDAGAT_PALM_EPA_ARA_PC_8_c)
   1,2-Diacyl-sn-glycerol(16:0/20:5(5Z,8Z,11Z,14Z,17Z)) + Phosphatidylcholine(22:6(4Z,7Z,10Z,13Z,16Z,19Z)/20:4(5Z,8Z,11Z,14Z)) → 1-22:6(4Z,7Z,10Z,13Z,16Z,19Z)-2-lysophosphatidylcholine + Triacylglycerol (16:0/20:5(5Z,8Z,11Z,14Z,17Z)/20:4(5Z,8Z,11Z,14Z))  (cytosol)
   Genes: PHATRDRAFT_49702

534. Phospholipid: diacylglycerol acyltransferase (16:0/20:5(5Z,8Z,11Z,14Z,17Z)/20:4(5Z,8Z,11Z,14Z)) (PLDAGAT_PALM_EPA_ARA_PE_9_c)
   1,2-Diacyl-sn-glycerol(16:0/20:5(5Z,8Z,11Z,14Z,17Z)) + Phosphatidylethanolamine(14:0/20:4(5Z,8Z,11Z,14Z)) → 1-Acyl-sn-glycero-3-phosphoethanolamine (n-C14:0) + Triacylglycerol (16:0/20:5(5Z,8Z,11Z,14Z,17Z)/20:4(5Z,8Z,11Z,14Z))  (cytosol)
   Genes: PHATRDRAFT_49702

535. Phospholipid: diacylglycerol acyltransferase (16:0/20:5(5Z,8Z,11Z,14Z,17Z)/20:4(5Z,8Z,11Z,14Z)) (PLDAGAT_PALM_EPA_ARA_PE_10_c)
   1,2-Diacyl-sn-glycerol(16:0/20:5(5Z,8Z,11Z,14Z,17Z)) + Phosphatidylethanolamine(16:0/20:4(5Z,8Z,11Z,14Z)) → 1-Acyl-sn-glycero-3-phosphoethanolamine (n-C16:0) + Triacylglycerol (16:0/20:5(5Z,8Z,11Z,14Z,17Z)/20:4(5Z,8Z,11Z,14Z))  (cytosol)
   Genes: PHATRDRAFT_49702

536. Phospholipid: diacylglycerol acyltransferase (16:0/20:5(5Z,8Z,11Z,14Z,17Z)/20:4(5Z,8Z,11Z,14Z)) (PLDAGAT_PALM_EPA_ARA_PE_11_c)
   1,2-Diacyl-sn-glycerol(16:0/20:5(5Z,8Z,11Z,14Z,17Z)) + Phosphatidylethanolamine(16:1(9Z)/20:4(5Z,8Z,11Z,14Z)) → 1-Acyl-sn-glycero-3-phosphoethanolamine (n-C16:1) + Triacylglycerol (16:0/20:5(5Z,8Z,11Z,14Z,17Z)/20:4(5Z,8Z,11Z,14Z))  (cytosol)
   Genes: PHATRDRAFT_49702

537. Phospholipid: diacylglycerol acyltransferase (16:0/20:5(5Z,8Z,11Z,14Z,17Z)/20:4(5Z,8Z,11Z,14Z)) (PLDAGAT_PALM_EPA_ARA_PE_12_c)
   1,2-Diacyl-sn-glycerol(16:0/20:5(5Z,8Z,11Z,14Z,17Z)) + Phosphatidylethanolamine(18:0/20:4(5Z,8Z,11Z,14Z)) → 1-Acyl-sn-glycero-3-phosphoethanolamine (n-C18:0) + Triacylglycerol (16:0/20:5(5Z,8Z,11Z,14Z,17Z)/20:4(5Z,8Z,11Z,14Z))  (cytosol)
   Genes: PHATRDRAFT_49702

538. Phospholipid: diacylglycerol acyltransferase (16:0/20:5(5Z,8Z,11Z,14Z,17Z)/20:4(5Z,8Z,11Z,14Z)) (PLDAGAT_PALM_EPA_ARA_PE_13_c)
   1,2-Diacyl-sn-glycerol(16:0/20:5(5Z,8Z,11Z,14Z,17Z)) + Phosphatidylethanolamine(18:2(9Z,12Z)/20:4(5Z,8Z,11Z,14Z)) → 1-18:2(9Z,12Z)-2-lysophosphatidylethanolamine + Triacylglycerol (16:0/20:5(5Z,8Z,11Z,14Z,17Z)/20:4(5Z,8Z,11Z,14Z))  (cytosol)
   Genes: PHATRDRAFT_49702

539. Phospholipid: diacylglycerol acyltransferase (16:0/20:5(5Z,8Z,11Z,14Z,17Z)/20:4(5Z,8Z,11Z,14Z)) (PLDAGAT_PALM_EPA_ARA_PE_14_c)
   1,2-Diacyl-sn-glycerol(16:0/20:5(5Z,8Z,11Z,14Z,17Z)) + Phosphatidylethanolamine(18:1(9Z)/20:4(5Z,8Z,11Z,14Z)) → 1-Acyl-sn-glycero-3-phosphoethanolamine (n-C18:1) + Triacylglycerol (16:0/20:5(5Z,8Z,11Z,14Z,17Z)/20:4(5Z,8Z,11Z,14Z))  (cytosol)
   Genes: PHATRDRAFT_49702

540. Phospholipid: diacylglycerol acyltransferase (16:0/20:5(5Z,8Z,11Z,14Z,17Z)/20:4(5Z,8Z,11Z,14Z)) (PLDAGAT_PALM_EPA_ARA_PE_15_c)
   1,2-Diacyl-sn-glycerol(16:0/20:5(5Z,8Z,11Z,14Z,17Z)) + Phosphatidylethanolamine(20:5(5Z,8Z,11Z,14Z,17Z)/20:4(5Z,8Z,11Z,14Z)) → 1-20:5(5Z,8Z,11Z,14Z,17Z)-2-lysophosphatidylethanolamine + Triacylglycerol (16:0/20:5(5Z,8Z,11Z,14Z,17Z)/20:4(5Z,8Z,11Z,14Z))  (cytosol)
   Genes: PHATRDRAFT_49702

541. Phospholipid: diacylglycerol acyltransferase (16:0/20:5(5Z,8Z,11Z,14Z,17Z)/20:4(5Z,8Z,11Z,14Z)) (PLDAGAT_PALM_EPA_ARA_PE_16_c)
   1,2-Diacyl-sn-glycerol(16:0/20:5(5Z,8Z,11Z,14Z,17Z)) + Phosphatidylethanolamine(22:6(4Z,7Z,10Z,13Z,16Z,19Z)/20:4(5Z,8Z,11Z,14Z)) → 1-22:6(4Z,7Z,10Z,13Z,16Z,19Z)-2-lysophosphatidylethanolamine + Triacylglycerol (16:0/20:5(5Z,8Z,11Z,14Z,17Z)/20:4(5Z,8Z,11Z,14Z))  (cytosol)
   Genes: PHATRDRAFT_49702

542. Phospholipid: diacylglycerol acyltransferase (16:0/20:5(5Z,8Z,11Z,14Z,17Z)/18:3(6Z,9Z,12Z)) (PLDAGAT_PALM_EPA_GLNA_PC_1_c)
   1,2-Diacyl-sn-glycerol(16:0/20:5(5Z,8Z,11Z,14Z,17Z)) + Phosphatidylcholine(14:0/18:3(6Z,9Z,12Z)) → 1-14:0-2-lysophosphatidylcholine + Triacylglycerol (16:0/20:5(5Z,8Z,11Z,14Z,17Z)/18:3(6Z,9Z,12Z))  (cytosol)
   Genes: PHATRDRAFT_49702

543. Phospholipid: diacylglycerol acyltransferase (16:0/20:5(5Z,8Z,11Z,14Z,17Z)/18:3(6Z,9Z,12Z)) (PLDAGAT_PALM_EPA_GLNA_PC_2_c)
   1,2-Diacyl-sn-glycerol(16:0/20:5(5Z,8Z,11Z,14Z,17Z)) + Phosphatidylcholine(16:0/18:3(6Z,9Z,12Z)) → 1-16:0-2-lysophosphatidylcholine + Triacylglycerol (16:0/20:5(5Z,8Z,11Z,14Z,17Z)/18:3(6Z,9Z,12Z))  (cytosol)
   Genes: PHATRDRAFT_49702

544. Phospholipid: diacylglycerol acyltransferase (16:0/20:5(5Z,8Z,11Z,14Z,17Z)/18:3(6Z,9Z,12Z)) (PLDAGAT_PALM_EPA_GLNA_PC_3_c)
   1,2-Diacyl-sn-glycerol(16:0/20:5(5Z,8Z,11Z,14Z,17Z)) + Phosphatidylcholine(16:1(9Z)/18:3(6Z,9Z,12Z)) → 1-16:1(9Z)-2-lysophosphatidylcholine + Triacylglycerol (16:0/20:5(5Z,8Z,11Z,14Z,17Z)/18:3(6Z,9Z,12Z))  (cytosol)
   Genes: PHATRDRAFT_49702

545. Phospholipid: diacylglycerol acyltransferase (16:0/20:5(5Z,8Z,11Z,14Z,17Z)/18:3(6Z,9Z,12Z)) (PLDAGAT_PALM_EPA_GLNA_PC_4_c)
   1,2-Diacyl-sn-glycerol(16:0/20:5(5Z,8Z,11Z,14Z,17Z)) + Phosphatidylcholine(18:0/18:3(6Z,9Z,12Z)) → 1-18:0-2-lysophosphatidylcholine + Triacylglycerol (16:0/20:5(5Z,8Z,11Z,14Z,17Z)/18:3(6Z,9Z,12Z))  (cytosol)
   Genes: PHATRDRAFT_49702

546. Phospholipid: diacylglycerol acyltransferase (16:0/20:5(5Z,8Z,11Z,14Z,17Z)/18:3(6Z,9Z,12Z)) (PLDAGAT_PALM_EPA_GLNA_PC_5_c)
   1,2-Diacyl-sn-glycerol(16:0/20:5(5Z,8Z,11Z,14Z,17Z)) + Phosphatidylcholine(18:2(9Z,12Z)/18:3(6Z,9Z,12Z)) → 1-18:2(9Z,12Z)-2-lysophosphatidylcholine + Triacylglycerol (16:0/20:5(5Z,8Z,11Z,14Z,17Z)/18:3(6Z,9Z,12Z))  (cytosol)
   Genes: PHATRDRAFT_49702

547. Phospholipid: diacylglycerol acyltransferase (16:0/20:5(5Z,8Z,11Z,14Z,17Z)/18:3(6Z,9Z,12Z)) (PLDAGAT_PALM_EPA_GLNA_PC_6_c)
   1,2-Diacyl-sn-glycerol(16:0/20:5(5Z,8Z,11Z,14Z,17Z)) + Phosphatidylcholine(18:1(9Z)/18:3(6Z,9Z,12Z)) → 1-18:1(9Z)-2-lysophosphatidylcholine + Triacylglycerol (16:0/20:5(5Z,8Z,11Z,14Z,17Z)/18:3(6Z,9Z,12Z))  (cytosol)
   Genes: PHATRDRAFT_49702

548. Phospholipid: diacylglycerol acyltransferase (16:0/20:5(5Z,8Z,11Z,14Z,17Z)/18:3(6Z,9Z,12Z)) (PLDAGAT_PALM_EPA_GLNA_PC_7_c)
   1,2-Diacyl-sn-glycerol(16:0/20:5(5Z,8Z,11Z,14Z,17Z)) + Phosphatidylcholine(20:5(5Z,8Z,11Z,14Z,17Z)/18:3(6Z,9Z,12Z)) → 1-20:5(5Z,8Z,11Z,14Z,17Z)-2-lysophosphatidylcholine + Triacylglycerol (16:0/20:5(5Z,8Z,11Z,14Z,17Z)/18:3(6Z,9Z,12Z))  (cytosol)
   Genes: PHATRDRAFT_49702

549. Phospholipid: diacylglycerol acyltransferase (16:0/20:5(5Z,8Z,11Z,14Z,17Z)/18:3(6Z,9Z,12Z)) (PLDAGAT_PALM_EPA_GLNA_PC_8_c)
   1,2-Diacyl-sn-glycerol(16:0/20:5(5Z,8Z,11Z,14Z,17Z)) + Phosphatidylcholine(22:6(4Z,7Z,10Z,13Z,16Z,19Z)/18:3(6Z,9Z,12Z)) → 1-22:6(4Z,7Z,10Z,13Z,16Z,19Z)-2-lysophosphatidylcholine + Triacylglycerol (16:0/20:5(5Z,8Z,11Z,14Z,17Z)/18:3(6Z,9Z,12Z))  (cytosol)
   Genes: PHATRDRAFT_49702

550. Phospholipid: diacylglycerol acyltransferase (16:0/20:5(5Z,8Z,11Z,14Z,17Z)/18:3(6Z,9Z,12Z)) (PLDAGAT_PALM_EPA_GLNA_PE_9_c)
   1,2-Diacyl-sn-glycerol(16:0/20:5(5Z,8Z,11Z,14Z,17Z)) + Phosphatidylethanolamine(14:0/18:3(6Z,9Z,12Z)) → 1-Acyl-sn-glycero-3-phosphoethanolamine (n-C14:0) + Triacylglycerol (16:0/20:5(5Z,8Z,11Z,14Z,17Z)/18:3(6Z,9Z,12Z))  (cytosol)
   Genes: PHATRDRAFT_49702

551. Phospholipid: diacylglycerol acyltransferase (16:0/20:5(5Z,8Z,11Z,14Z,17Z)/18:3(6Z,9Z,12Z)) (PLDAGAT_PALM_EPA_GLNA_PE_10_c)
   1,2-Diacyl-sn-glycerol(16:0/20:5(5Z,8Z,11Z,14Z,17Z)) + Phosphatidylethanolamine(16:0/18:3(6Z,9Z,12Z)) → 1-Acyl-sn-glycero-3-phosphoethanolamine (n-C16:0) + Triacylglycerol (16:0/20:5(5Z,8Z,11Z,14Z,17Z)/18:3(6Z,9Z,12Z))  (cytosol)
   Genes: PHATRDRAFT_49702

552. Phospholipid: diacylglycerol acyltransferase (16:0/20:5(5Z,8Z,11Z,14Z,17Z)/18:3(6Z,9Z,12Z)) (PLDAGAT_PALM_EPA_GLNA_PE_11_c)
   1,2-Diacyl-sn-glycerol(16:0/20:5(5Z,8Z,11Z,14Z,17Z)) + Phosphatidylethanolamine(16:1(9Z)/18:3(6Z,9Z,12Z)) → 1-Acyl-sn-glycero-3-phosphoethanolamine (n-C16:1) + Triacylglycerol (16:0/20:5(5Z,8Z,11Z,14Z,17Z)/18:3(6Z,9Z,12Z))  (cytosol)
   Genes: PHATRDRAFT_49702

553. Phospholipid: diacylglycerol acyltransferase (16:0/20:5(5Z,8Z,11Z,14Z,17Z)/18:3(6Z,9Z,12Z)) (PLDAGAT_PALM_EPA_GLNA_PE_12_c)
   1,2-Diacyl-sn-glycerol(16:0/20:5(5Z,8Z,11Z,14Z,17Z)) + Phosphatidylethanolamine(18:0/18:3(6Z,9Z,12Z)) → 1-Acyl-sn-glycero-3-phosphoethanolamine (n-C18:0) + Triacylglycerol (16:0/20:5(5Z,8Z,11Z,14Z,17Z)/18:3(6Z,9Z,12Z))  (cytosol)
   Genes: PHATRDRAFT_49702

554. Phospholipid: diacylglycerol acyltransferase (16:0/20:5(5Z,8Z,11Z,14Z,17Z)/18:3(6Z,9Z,12Z)) (PLDAGAT_PALM_EPA_GLNA_PE_13_c)
   1,2-Diacyl-sn-glycerol(16:0/20:5(5Z,8Z,11Z,14Z,17Z)) + Phosphatidylethanolamine(18:2(9Z,12Z)/18:3(6Z,9Z,12Z)) → 1-18:2(9Z,12Z)-2-lysophosphatidylethanolamine + Triacylglycerol (16:0/20:5(5Z,8Z,11Z,14Z,17Z)/18:3(6Z,9Z,12Z))  (cytosol)
   Genes: PHATRDRAFT_49702

555. Phospholipid: diacylglycerol acyltransferase (16:0/20:5(5Z,8Z,11Z,14Z,17Z)/18:3(6Z,9Z,12Z)) (PLDAGAT_PALM_EPA_GLNA_PE_14_c)
   1,2-Diacyl-sn-glycerol(16:0/20:5(5Z,8Z,11Z,14Z,17Z)) + Phosphatidylethanolamine(18:1(9Z)/18:3(6Z,9Z,12Z)) → 1-Acyl-sn-glycero-3-phosphoethanolamine (n-C18:1) + Triacylglycerol (16:0/20:5(5Z,8Z,11Z,14Z,17Z)/18:3(6Z,9Z,12Z))  (cytosol)
   Genes: PHATRDRAFT_49702

556. Phospholipid: diacylglycerol acyltransferase (16:0/20:5(5Z,8Z,11Z,14Z,17Z)/18:3(6Z,9Z,12Z)) (PLDAGAT_PALM_EPA_GLNA_PE_15_c)
   1,2-Diacyl-sn-glycerol(16:0/20:5(5Z,8Z,11Z,14Z,17Z)) + Phosphatidylethanolamine(20:5(5Z,8Z,11Z,14Z,17Z)/18:3(6Z,9Z,12Z)) → 1-20:5(5Z,8Z,11Z,14Z,17Z)-2-lysophosphatidylethanolamine + Triacylglycerol (16:0/20:5(5Z,8Z,11Z,14Z,17Z)/18:3(6Z,9Z,12Z))  (cytosol)
   Genes: PHATRDRAFT_49702

557. Phospholipid: diacylglycerol acyltransferase (16:0/20:5(5Z,8Z,11Z,14Z,17Z)/18:3(6Z,9Z,12Z)) (PLDAGAT_PALM_EPA_GLNA_PE_16_c)
   1,2-Diacyl-sn-glycerol(16:0/20:5(5Z,8Z,11Z,14Z,17Z)) + Phosphatidylethanolamine(22:6(4Z,7Z,10Z,13Z,16Z,19Z)/18:3(6Z,9Z,12Z)) → 1-22:6(4Z,7Z,10Z,13Z,16Z,19Z)-2-lysophosphatidylethanolamine + Triacylglycerol (16:0/20:5(5Z,8Z,11Z,14Z,17Z)/18:3(6Z,9Z,12Z))  (cytosol)
   Genes: PHATRDRAFT_49702

558. Phospholipid: diacylglycerol acyltransferase (16:1(9Z)/16:1(9Z)/18:3(6Z,9Z,12Z)) (PLDAGAT_HDE_HDE_GLNA_PC_1_c)
   1,2-Diacyl-sn-glycerol (dihexadec-9-enoyl, n-C16:1) + Phosphatidylcholine(14:0/18:3(6Z,9Z,12Z)) → 1-14:0-2-lysophosphatidylcholine + Triacylglycerol (16:1(9Z)/16:1(9Z)/18:3(6Z,9Z,12Z))  (cytosol)
   Genes: PHATRDRAFT_49702

559. Phospholipid: diacylglycerol acyltransferase (16:1(9Z)/16:1(9Z)/18:3(6Z,9Z,12Z)) (PLDAGAT_HDE_HDE_GLNA_PC_2_c)
   1,2-Diacyl-sn-glycerol (dihexadec-9-enoyl, n-C16:1) + Phosphatidylcholine(16:0/18:3(6Z,9Z,12Z)) → 1-16:0-2-lysophosphatidylcholine + Triacylglycerol (16:1(9Z)/16:1(9Z)/18:3(6Z,9Z,12Z))  (cytosol)
   Genes: PHATRDRAFT_49702

560. Phospholipid: diacylglycerol acyltransferase (16:1(9Z)/16:1(9Z)/18:3(6Z,9Z,12Z)) (PLDAGAT_HDE_HDE_GLNA_PC_3_c)
   1,2-Diacyl-sn-glycerol (dihexadec-9-enoyl, n-C16:1) + Phosphatidylcholine(16:1(9Z)/18:3(6Z,9Z,12Z)) → 1-16:1(9Z)-2-lysophosphatidylcholine + Triacylglycerol (16:1(9Z)/16:1(9Z)/18:3(6Z,9Z,12Z))  (cytosol)
   Genes: PHATRDRAFT_49702

561. Phospholipid: diacylglycerol acyltransferase (16:1(9Z)/16:1(9Z)/18:3(6Z,9Z,12Z)) (PLDAGAT_HDE_HDE_GLNA_PC_4_c)
   1,2-Diacyl-sn-glycerol (dihexadec-9-enoyl, n-C16:1) + Phosphatidylcholine(18:0/18:3(6Z,9Z,12Z)) → 1-18:0-2-lysophosphatidylcholine + Triacylglycerol (16:1(9Z)/16:1(9Z)/18:3(6Z,9Z,12Z))  (cytosol)
   Genes: PHATRDRAFT_49702

562. Phospholipid: diacylglycerol acyltransferase (16:1(9Z)/16:1(9Z)/18:3(6Z,9Z,12Z)) (PLDAGAT_HDE_HDE_GLNA_PC_5_c)
   1,2-Diacyl-sn-glycerol (dihexadec-9-enoyl, n-C16:1) + Phosphatidylcholine(18:2(9Z,12Z)/18:3(6Z,9Z,12Z)) → 1-18:2(9Z,12Z)-2-lysophosphatidylcholine + Triacylglycerol (16:1(9Z)/16:1(9Z)/18:3(6Z,9Z,12Z))  (cytosol)
   Genes: PHATRDRAFT_49702

563. Phospholipid: diacylglycerol acyltransferase (16:1(9Z)/16:1(9Z)/18:3(6Z,9Z,12Z)) (PLDAGAT_HDE_HDE_GLNA_PC_6_c)
   1,2-Diacyl-sn-glycerol (dihexadec-9-enoyl, n-C16:1) + Phosphatidylcholine(18:1(9Z)/18:3(6Z,9Z,12Z)) → 1-18:1(9Z)-2-lysophosphatidylcholine + Triacylglycerol (16:1(9Z)/16:1(9Z)/18:3(6Z,9Z,12Z))  (cytosol)
   Genes: PHATRDRAFT_49702

564. Phospholipid: diacylglycerol acyltransferase (16:1(9Z)/16:1(9Z)/18:3(6Z,9Z,12Z)) (PLDAGAT_HDE_HDE_GLNA_PC_7_c)
   1,2-Diacyl-sn-glycerol (dihexadec-9-enoyl, n-C16:1) + Phosphatidylcholine(20:5(5Z,8Z,11Z,14Z,17Z)/18:3(6Z,9Z,12Z)) → 1-20:5(5Z,8Z,11Z,14Z,17Z)-2-lysophosphatidylcholine + Triacylglycerol (16:1(9Z)/16:1(9Z)/18:3(6Z,9Z,12Z))  (cytosol)
   Genes: PHATRDRAFT_49702

565. Phospholipid: diacylglycerol acyltransferase (16:1(9Z)/16:1(9Z)/18:3(6Z,9Z,12Z)) (PLDAGAT_HDE_HDE_GLNA_PC_8_c)
   1,2-Diacyl-sn-glycerol (dihexadec-9-enoyl, n-C16:1) + Phosphatidylcholine(22:6(4Z,7Z,10Z,13Z,16Z,19Z)/18:3(6Z,9Z,12Z)) → 1-22:6(4Z,7Z,10Z,13Z,16Z,19Z)-2-lysophosphatidylcholine + Triacylglycerol (16:1(9Z)/16:1(9Z)/18:3(6Z,9Z,12Z))  (cytosol)
   Genes: PHATRDRAFT_49702

566. Phospholipid: diacylglycerol acyltransferase (16:1(9Z)/16:1(9Z)/18:3(6Z,9Z,12Z)) (PLDAGAT_HDE_HDE_GLNA_PE_9_c)
   1,2-Diacyl-sn-glycerol (dihexadec-9-enoyl, n-C16:1) + Phosphatidylethanolamine(14:0/18:3(6Z,9Z,12Z)) → 1-Acyl-sn-glycero-3-phosphoethanolamine (n-C14:0) + Triacylglycerol (16:1(9Z)/16:1(9Z)/18:3(6Z,9Z,12Z))  (cytosol)
   Genes: PHATRDRAFT_49702

567. Phospholipid: diacylglycerol acyltransferase (16:1(9Z)/16:1(9Z)/18:3(6Z,9Z,12Z)) (PLDAGAT_HDE_HDE_GLNA_PE_10_c)
   1,2-Diacyl-sn-glycerol (dihexadec-9-enoyl, n-C16:1) + Phosphatidylethanolamine(16:0/18:3(6Z,9Z,12Z)) → 1-Acyl-sn-glycero-3-phosphoethanolamine (n-C16:0) + Triacylglycerol (16:1(9Z)/16:1(9Z)/18:3(6Z,9Z,12Z))  (cytosol)
   Genes: PHATRDRAFT_49702

568. Phospholipid: diacylglycerol acyltransferase (16:1(9Z)/16:1(9Z)/18:3(6Z,9Z,12Z)) (PLDAGAT_HDE_HDE_GLNA_PE_11_c)
   1,2-Diacyl-sn-glycerol (dihexadec-9-enoyl, n-C16:1) + Phosphatidylethanolamine(16:1(9Z)/18:3(6Z,9Z,12Z)) → 1-Acyl-sn-glycero-3-phosphoethanolamine (n-C16:1) + Triacylglycerol (16:1(9Z)/16:1(9Z)/18:3(6Z,9Z,12Z))  (cytosol)
   Genes: PHATRDRAFT_49702

569. Phospholipid: diacylglycerol acyltransferase (16:1(9Z)/16:1(9Z)/18:3(6Z,9Z,12Z)) (PLDAGAT_HDE_HDE_GLNA_PE_12_c)
   1,2-Diacyl-sn-glycerol (dihexadec-9-enoyl, n-C16:1) + Phosphatidylethanolamine(18:0/18:3(6Z,9Z,12Z)) → 1-Acyl-sn-glycero-3-phosphoethanolamine (n-C18:0) + Triacylglycerol (16:1(9Z)/16:1(9Z)/18:3(6Z,9Z,12Z))  (cytosol)
   Genes: PHATRDRAFT_49702

570. Phospholipid: diacylglycerol acyltransferase (16:1(9Z)/16:1(9Z)/18:3(6Z,9Z,12Z)) (PLDAGAT_HDE_HDE_GLNA_PE_13_c)
   1,2-Diacyl-sn-glycerol (dihexadec-9-enoyl, n-C16:1) + Phosphatidylethanolamine(18:2(9Z,12Z)/18:3(6Z,9Z,12Z)) → 1-18:2(9Z,12Z)-2-lysophosphatidylethanolamine + Triacylglycerol (16:1(9Z)/16:1(9Z)/18:3(6Z,9Z,12Z))  (cytosol)
   Genes: PHATRDRAFT_49702

571. Phospholipid: diacylglycerol acyltransferase (16:1(9Z)/16:1(9Z)/18:3(6Z,9Z,12Z)) (PLDAGAT_HDE_HDE_GLNA_PE_14_c)
   1,2-Diacyl-sn-glycerol (dihexadec-9-enoyl, n-C16:1) + Phosphatidylethanolamine(18:1(9Z)/18:3(6Z,9Z,12Z)) → 1-Acyl-sn-glycero-3-phosphoethanolamine (n-C18:1) + Triacylglycerol (16:1(9Z)/16:1(9Z)/18:3(6Z,9Z,12Z))  (cytosol)
   Genes: PHATRDRAFT_49702

572. Phospholipid: diacylglycerol acyltransferase (16:1(9Z)/16:1(9Z)/18:3(6Z,9Z,12Z)) (PLDAGAT_HDE_HDE_GLNA_PE_15_c)
   1,2-Diacyl-sn-glycerol (dihexadec-9-enoyl, n-C16:1) + Phosphatidylethanolamine(20:5(5Z,8Z,11Z,14Z,17Z)/18:3(6Z,9Z,12Z)) → 1-20:5(5Z,8Z,11Z,14Z,17Z)-2-lysophosphatidylethanolamine + Triacylglycerol (16:1(9Z)/16:1(9Z)/18:3(6Z,9Z,12Z))  (cytosol)
   Genes: PHATRDRAFT_49702